# Metabolic pathways - Klebsiella pneumoniae Kp52.145 (part 7 of 11)
KEGG pathway kpnk01100
Organism: Klebsiella pneumoniae Kp52.145 (Prokaryotes > Bacteria > Enterobacteria > Klebsiella)
Genes are placed on KEGG's reference pathway by orthology. The organism may not use every step.

Further reactions:
* Propenoyl-CoA <=> Propanoyl-CoA. Propanoyl-CoA + NADP+ <=> Propenoyl-CoA + NADPH + H+ (R00919, EC 1.3.1.-). Catalysed by acrylyl-CoA reductase (NADPH): yhdH (BN49_3639).
* 2-Hydroxymuconate <=> gamma-Oxalocrotonate (R03966, EC 5.3.2.6). Catalysed by 4-oxalocrotonate tautomerase: pptA (BN49_2989), unnamed protein product (BN49_3153).
* 2-Hydroxy-5-methyl-cis,cis-muconate <=> 2-Oxo-5-methyl-cis-muconate (R05389, EC 5.3.2.6). Catalysed by 4-oxalocrotonate tautomerase: pptA, unnamed protein product.
* Propanal <=> Propanoyl-CoA. Propanal + NAD+ + CoA <=> Propanoyl-CoA + NADH + H+ (R09097, EC 1.2.1.87). Catalysed by propionaldehyde dehydrogenase: pduP (BN49_0892).
* 3-Oxo-OPC8-CoA <=> OPC6-CoA. OPC6-CoA + Acetyl-CoA <=> CoA + 3-Oxo-OPC8-CoA (R07891, EC 2.3.1.16). Catalysed by acetyl-CoA acyltransferase: paaJ2, fadI, fadA.
* 3-Oxo-OPC6-CoA <=> OPC4-CoA. OPC4-CoA + Acetyl-CoA <=> CoA + 3-Oxo-OPC6-CoA (R07895, EC 2.3.1.16). Catalysed by acetyl-CoA acyltransferase: paaJ2, fadI, fadA.
* 3-Oxo-OPC4-CoA <=> (+)-7-Isojasmonic acid CoA. (+)-7-Isojasmonic acid CoA + Acetyl-CoA <=> CoA + 3-Oxo-OPC4-CoA (R07899, EC 2.3.1.16). Catalysed by acetyl-CoA acyltransferase: paaJ2, fadI, fadA.
* 2-Oxoglutarate <=> L-Glutamate. L-Glutamate + NADP+ + H2O <=> 2-Oxoglutarate + Ammonia + NADPH + H+ (R00248, EC 1.4.1.13, 1.4.1.3, 1.4.1.4). Catalysed by glutamate dehydrogenase (NAD(P)+): unnamed protein product (BN49_1237), unnamed protein product (BN49_2554); glutamate dehydrogenase (NADP+): gdhA (BN49_2344); glutamate synthase (NADPH) large chain: gltB (BN49_0496); glutamate synthase (NADPH) small chain: gltD (BN49_0495).
* trans-Anhydromevalonate 5-phosphate <=> Isopentenyl phosphate. trans-Anhydromevalonate 5-phosphate <=> Isopentenyl phosphate + CO2 (R12895, EC 4.1.1.126). Catalysed by flavin prenyltransferase: pad1, ubiX.
* 2-Phosphoglycolate <=> Glycolate. 2-Phosphoglycolate + H2O <=> Glycolate + Orthophosphate (R01334, EC 3.1.3.18). Catalysed by phosphoglycolate phosphatase: gph (BN49_0361).
* Glyoxylate + L-Glutamate <=> 2-Oxoglutarate + Glycine. Glycine + 2-Oxoglutarate <=> Glyoxylate + L-Glutamate (R00372, EC 2.6.1.-). Catalysed by 2-aminoadipate transaminase: unnamed protein product.
* Glyoxylate <=> Glycine. L-Alanine + Glyoxylate <=> Pyruvate + Glycine (R00369, EC 2.6.1.-). Catalysed by 2-aminoadipate transaminase: unnamed protein product.
* Hydroxypyruvate <=> D-Glycerate. D-Glycerate + NADP+ <=> Hydroxypyruvate + NADPH + H+ (R01392, EC 1.1.1.79, 1.1.1.81). Catalysed by glyoxylate/hydroxypyruvate/2-ketogluconate reductase: ghrB; glyoxylate/hydroxypyruvate reductase: unnamed protein product, ghrA.
* Uridine <=> alpha-D-Ribose 1-phosphate. Uridine + Orthophosphate <=> Uracil + alpha-D-Ribose 1-phosphate (R01876, EC 2.4.2.2, 2.4.2.3). Catalysed by uridine phosphorylase: udp (BN49_4512); purine/pyrimidine-nucleoside phosphorylase: unnamed protein product.
* D-Ribulose 1-phosphate <=> Glycerone phosphate. D-Ribulose 1-phosphate <=> Glycerone phosphate + Glycolaldehyde (R12696, EC 4.1.2.17). Catalysed by L-fuculose-phosphate aldolase: fucA (BN49_0961).
* D-Xylulose <=> D-Xylulose 5-phosphate. ATP + D-Xylulose <=> ADP + D-Xylulose 5-phosphate (R01639, EC 2.7.1.17). Catalysed by xylulokinase: xylB (BN49_0182), atlK (BN49_3759).
* 3,4-Dihydroxy-L-phenylalanine <=> 4,5-seco-Dopa. 3,4-Dihydroxy-L-phenylalanine + Oxygen <=> 4,5-seco-Dopa (R08836, EC 1.13.11.-). Catalysed by 4,5-DOPA dioxygenase extradiol: BN49_0656.
* Coproporphyrin III <=> Fe-coproporphyrin III. Fe-coproporphyrin III + 2 H+ <=> Coproporphyrin III + Fe2+ (R11329, EC 4.99.1.9). Catalysed by protoporphyrin/coproporphyrin ferrochelatase: hemH.
* L-Leucine <=> 4-Methyl-2-oxopentanoate. L-Leucine + 2-Oxoglutarate <=> 4-Methyl-2-oxopentanoate + L-Glutamate (R01090, EC 2.6.1.42). Catalysed by branched-chain amino acid aminotransferase: ilvE.
* Oxaloacetate <=> L-Aspartate. L-Aspartate + 2-Oxoglutarate <=> Oxaloacetate + L-Glutamate (R00355, EC 2.6.1.1). Catalysed by aspartate aminotransferase: unnamed protein product; aspartate aminotransferase: aspC.
* Pyruvate <=> L-Alanine. L-Alanine + 2-Oxoglutarate <=> Pyruvate + L-Glutamate (R00258, EC 2.6.1.2). Catalysed by alanine-synthesizing transaminase: unnamed protein product (BN49_3898).
* N-Acetyl-L-citrulline <=> L-Citrulline. N-Acetyl-L-citrulline + H2O <=> Acetate + L-Citrulline (R09107, EC 3.5.1.16). Catalysed by acetylornithine deacetylase: argE, argE2.
* Anthraniloyl-CoA <=> 2-Methylquinolin-4-ol. Anthraniloyl-CoA + 2 Malonyl-CoA <=> 2-Methylquinolin-4-ol + 3 CO2 + 3 CoA (R12049, EC 2.3.1.-). Catalysed by acyl carrier protein: acpP (BN49_2179).
* Indoleglycerol phosphate <=> Indole. Indoleglycerol phosphate <=> Indole + D-Glyceraldehyde 3-phosphate (R02340, EC 4.2.1.20). Catalysed by tryptophan synthase alpha chain: trpA; tryptophan synthase beta chain: trpB.
* Acetate <=> Acetyl-CoA. ATP + Acetate + CoA <=> AMP + Diphosphate + Acetyl-CoA (R00235, EC 6.2.1.1). Catalysed by acetyl-CoA synthetase: acs (BN49_4954).
* CO2 <=> Formate. CO2 + Hydrogen <=> Formate (R12754, EC 1.17.98.5). Catalysed by formate dehydrogenase (hydrogenase) / hydrogen-dependent carbon dioxide reductase: fdhF (BN49_3195), fdhF2 (BN49_4950).
* 5,10-Methylenetetrahydrofolate <=> 5-Methyltetrahydrofolate. 5-Methyltetrahydrofolate + NAD+ <=> 5,10-Methylenetetrahydrofolate + NADH + H+ (R07168, EC 1.5.1.54). Catalysed by methylenetetrahydrofolate reductase (NADH): metF (BN49_4617).
* Thiamin monophosphate <=> Thiamine. Thiamin monophosphate + H2O <=> Thiamine + Orthophosphate (R02135, EC 3.1.3.1, 3.1.3.100). Catalysed by alkaline phosphatase: phoA; ribosome biogenesis GTPase / thiamine phosphate phosphatase: rsgA (BN49_4872).
* 3-Ureidopropionate <=> beta-Alanine. 3-Ureidopropionate + H2O <=> beta-Alanine + CO2 + Ammonia (R00905, EC 3.5.1.6). Catalysed by beta-ureidopropionase / N-carbamoyl-L-amino-acid hydrolase: unnamed protein product (BN49_1622), unnamed protein product (BN49_2060).
* (R)-3-Ureidoisobutyrate <=> (R)-3-Amino-2-methylpropanoate. (R)-3-Ureidoisobutyrate + H2O <=> (R)-3-Amino-2-methylpropanoate + CO2 + Ammonia (R04666, EC 3.5.1.6). Catalysed by beta-ureidopropionase / N-carbamoyl-L-amino-acid hydrolase: unnamed protein product.
* L-Threonine <=> 2-Oxobutanoate. L-Threonine <=> 2-Oxobutanoate + Ammonia (R00996, EC 4.3.1.19). Catalysed by threonine dehydratase: tdcB (BN49_3396), ilvA (BN49_4588).
* 7,8-Dihydroneopterin 3'-triphosphate <=> 6-Pyruvoyltetrahydropterin. 7,8-Dihydroneopterin 3'-triphosphate <=> 6-Pyruvoyltetrahydropterin + Triphosphate (R04286, EC 4.2.3.12). Catalysed by 6-pyruvoyltetrahydropterin/6-carboxytetrahydropterin synthase: queD.
* Ammonia <=> L-Glutamine. ATP + L-Glutamate + Ammonia <=> ADP + Orthophosphate + L-Glutamine (R00253, EC 6.3.1.2). Catalysed by glutamine synthetase: glnA (BN49_4684).
* (2R)-3-Sulfolactate <=> 3-Sulfopyruvate. (2R)-3-Sulfolactate + NAD+ <=> 3-Sulfopyruvate + NADH + H+ (R07136, EC 1.1.1.37). Catalysed by malate dehydrogenase: mdh.
* L-Aspartate 4-semialdehyde <=> L-2,4-Diaminobutanoate. L-Glutamate + L-Aspartate 4-semialdehyde <=> 2-Oxoglutarate + L-2,4-Diaminobutanoate (R06977, EC 2.6.1.76). Catalysed by diaminobutyrate-2-oxoglutarate transaminase: dat (BN49_2899).
* 3-(4-Hydroxyphenyl)pyruvate <=> Homogentisate. 3-(4-Hydroxyphenyl)pyruvate + Oxygen <=> Homogentisate + CO2 (R02521, EC 1.13.11.27). Catalysed by 4-hydroxyphenylpyruvate dioxygenase: unnamed protein product (BN49_3235).
* 3-Oxopropanoate <=> Acetyl-CoA. 3-Oxopropanoate + CoA + NAD+ <=> Acetyl-CoA + CO2 + NADH + H+ (R00705, EC 1.2.1.18, 1.2.1.27). Catalysed by malonate-semialdehyde dehydrogenase (acetylating) / methylmalonate-semialdehyde dehydrogenase: mmsA (BN49_4767).
* 3-Oxopropanoate <=> Acetyl-CoA. 3-Oxopropanoate + CoA + NADP+ <=> Acetyl-CoA + CO2 + NADPH + H+ (R00706, EC 1.2.1.18). Catalysed by malonate-semialdehyde dehydrogenase (acetylating) / methylmalonate-semialdehyde dehydrogenase: mmsA.
* O-Phospho-L-homoserine <=> L-Threonine. O-Phospho-L-homoserine + H2O <=> L-Threonine + Orthophosphate (R01466, EC 4.2.3.1). Catalysed by threonine synthase: thrC (BN49_4336).
* Reduced FMN <=> FMN. Reduced FMN + NAD+ <=> FMN + NADH + H+ (R05705, EC 1.5.1.36, 1.5.1.41). Catalysed by flavin reductase (NADH): hpaC (BN49_4415); NAD(P)H-flavin reductase: fre (BN49_4501).
* Acetoacetate <=> (R)-3-Hydroxybutanoate. (R)-3-Hydroxybutanoate + NAD+ <=> Acetoacetate + NADH + H+ (R01361, EC 1.1.1.30). Catalysed by 3-hydroxybutyrate dehydrogenase: hbdH1 (BN49_3164).
* 1-Dephospho-KDO2-lipid A <=> 1-PEtN-KDO2-lipid A. Phosphatidylethanolamine + 1-Dephospho-KDO2-lipid A <=> Diacylglycerol + 1-PEtN-KDO2-lipid A (R12202, EC 2.7.8.43). Catalysed by lipid A ethanolaminephosphotransferase: unnamed protein product (BN49_1855).
* L-Serine <=> Pyruvate. L-Serine <=> Pyruvate + Ammonia (R00220, EC 4.3.1.17, 4.3.1.19). Catalysed by L-serine dehydratase: sdaB (BN49_0974), unnamed protein product (BN49_3435); threonine dehydratase: tdcB, ilvA.
* 8-Amino-7-(carboxyamino)nonanoate <=> Dethiobiotin. 8-Amino-7-(carboxyamino)nonanoate + ATP <=> Dethiobiotin + ADP + Orthophosphate (R12934, EC 6.3.3.3). Catalysed by dethiobiotin synthetase: bioD, bioD2.
* Decaprenol phosphate + UDP-N-acetyl-D-glucosamine <=> GlcNAc-pyrophosphoryldecaprenol. UDP-N-acetyl-D-glucosamine + Decaprenol phosphate <=> UMP + GlcNAc-pyrophosphoryldecaprenol (R12075, EC 2.7.8.35). Catalysed by UDP-GlcNAc:undecaprenyl-phosphate/decaprenyl-phosphate GlcNAc-1-phosphate transferase: rfe (BN49_4575).
* 1D-myo-Inositol 3-phosphate <=> myo-Inositol. 1D-myo-Inositol 3-phosphate + H2O <=> myo-Inositol + Orthophosphate (R01187, EC 3.1.3.25). Catalysed by myo-inositol-1(or 4)-monophosphatase: unnamed protein product (BN49_1687), suhB (BN49_4073), unnamed protein product (BN49_4979).
* Glycerone <=> Glycerone phosphate. ATP + Glycerone <=> ADP + Glycerone phosphate (R01011, EC 2.7.1.29). Catalysed by triose/dihydroxyacetone kinase / FAD-AMP lyase (cyclizing): dhaK1 (BN49_0609).
* 6-Phospho-D-gluconate <=> 2-Dehydro-3-deoxy-6-phospho-D-gluconate. 6-Phospho-D-gluconate <=> 2-Dehydro-3-deoxy-6-phospho-D-gluconate + H2O (R02036, EC 4.2.1.12). Catalysed by phosphogluconate dehydratase: edd (BN49_3471).
* (S)-Malate <=> Pyruvate + CO2. (S)-Malate + NADP+ <=> Pyruvate + CO2 + NADPH + H+ (R00216, EC 1.1.1.40). Catalysed by malate dehydrogenase (oxaloacetate-decarboxylating)(NADP+): maeB (BN49_4008).
* sn-Glycerol 3-phosphate <=> 1-Acyl-sn-glycerol 3-phosphate. sn-Glycerol 3-phosphate + Acyl-CoA <=> 1-Acyl-sn-glycerol 3-phosphate + CoA (R00851, EC 2.3.1.15). Catalysed by glycerol-3-phosphate O-acyltransferase: plsB (BN49_5003).
* 1-Acyl-sn-glycerol 3-phosphate <=> Phosphatidate. Phosphatidate + CoA <=> 1-Acyl-sn-glycerol 3-phosphate + Acyl-CoA (R02241, EC 2.3.1.51). Catalysed by 1-acyl-sn-glycerol-3-phosphate acyltransferase: plsC (BN49_0672).
* (S)-1-Pyrroline-5-carboxylate <=> L-Proline. L-Proline + NAD+ <=> (S)-1-Pyrroline-5-carboxylate + NADH + H+ (R01248, EC 1.5.1.2). Catalysed by pyrroline-5-carboxylate reductase: proC.
* 3-(Methylthio)propanoate <=> 3-(Methylthio)propanoyl-CoA. ATP + 3-(Methylthio)propanoate + CoA <=> AMP + Diphosphate + 3-(Methylthio)propanoyl-CoA (R10820, EC 6.2.1.44). Catalysed by 3-(methylthio)propionyl---CoA ligase: alkK (BN49_2215).
* 1,6-Anhydro-N-acetyl-beta-muramate <=> N-Acetylmuramic acid 6-phosphate. ATP + 1,6-Anhydro-N-acetyl-beta-muramate + H2O <=> ADP + N-Acetylmuramic acid 6-phosphate (R12755, EC 2.7.1.170). Catalysed by anhydro-N-acetylmuramic acid kinase: anmK (BN49_3074).
* Prephenate <=> L-Arogenate. Oxaloacetate + L-Arogenate <=> L-Aspartate + Prephenate (R01731, EC 2.6.1.57). Catalysed by aromatic-amino-acid transaminase: tyrB.
* alpha-D-Glucose 6-phosphate <=> D-Glucose 1-phosphate. D-Glucose 1-phosphate <=> alpha-D-Glucose 6-phosphate (R00959, EC 5.4.2.2). Catalysed by phosphoglucomutase: pgm.
* Pectin <=> Pectate. Pectin + n H2O <=> n Methanol + Pectate (R02362, EC 3.1.1.11). Catalysed by pectinesterase: ybhC (BN49_1836).
* L-Ornithine <=> D-Ornithine (R00672, EC 5.1.1.10). Catalysed by amino-acid racemase: unnamed protein product.
* L-Arogenate <=> L-Phenylalanine. L-Arogenate <=> L-Phenylalanine + H2O + CO2 (R00691, EC 4.2.1.51, 4.2.1.91). Catalysed by cyclohexadienyl dehydratase: unnamed protein product; chorismate mutase / prephenate dehydratase: pheA.
* N-Acetyl-D-glucosamine <=> N-Acetyl-D-glucosamine 6-phosphate. ATP + N-Acetyl-D-glucosamine <=> ADP + N-Acetyl-D-glucosamine 6-phosphate (R01201, EC 2.7.1.59). Catalysed by N-acetylglucosamine kinase: nagK (BN49_2203).
* Nitrate <=> Nitrite. Nitrate + Hydroquinone <=> Nitrite + Quinone + H2O (R09497, EC 1.7.5.1). Catalysed by nitrate reductase / nitrite oxidoreductase, alpha subunit: narZ, narG; nitrate reductase / nitrite oxidoreductase, beta subunit: narY, narH; nitrate reductase gamma subunit: narV, narI.
* UDP-glucuronate <=> UDP-D-galacturonate (R01385, EC 5.1.3.6). Catalysed by UDP-glucuronate 4-epimerase: unnamed protein product (BN49_3711).
* UDP-alpha-D-galactose <=> UDP-alpha-D-galactofuranose (R00505, EC 5.4.99.9). Catalysed by UDP-galactopyranose mutase: rfbD (BN49_3707).
* Hexadecanoic acid <=> Palmitoyl-CoA. ATP + Hexadecanoic acid + CoA <=> AMP + Palmitoyl-CoA + Diphosphate (R01280, EC 6.2.1.3). Catalysed by long-chain-fatty-acid---CoA ligase: fadD (BN49_3427).
* Ubiquinone + NADH + H+ => Ubiquinol + NAD+. Ubiquinone + NADH + H+ + 4 H+ <=> Ubiquinol + NAD+ + 4 H+ (R11945, EC 7.1.1.2). Catalysed by NADH-quinone oxidoreductase subunit A: nuoA (BN49_3896); NADH-quinone oxidoreductase subunit B: nuoB (BN49_3895); NADH-quinone oxidoreductase subunit E: nuoE (BN49_3893); NADH-quinone oxidoreductase subunit F: nuoF (BN49_3892); NADH-quinone oxidoreductase subunit G: nuoG (BN49_3891); NADH-quinone oxidoreductase subunit H: nuoH (BN49_3890); NADH-quinone oxidoreductase subunit I: nuoI (BN49_3889); NADH-quinone oxidoreductase subunit J: nuoJ (BN49_3888); NADH-quinone oxidoreductase subunit K: nuoK (BN49_3887); NADH-quinone oxidoreductase subunit L: nuoL (BN49_3886); NADH-quinone oxidoreductase subunit M: nuoM (BN49_3885); NADH-quinone oxidoreductase subunit N: nuoN (BN49_3884); NADH-quinone oxidoreductase subunit C/D: nuoCD (BN49_3894).
* D-Ribose 5-phosphate <=> 5-Phospho-alpha-D-ribose 1-diphosphate. ATP + D-Ribose 5-phosphate <=> AMP + 5-Phospho-alpha-D-ribose 1-diphosphate (R01049, EC 2.7.6.1). Catalysed by ribose-phosphate pyrophosphokinase: prsA (BN49_3346).
* 2-Oxoadipate <=> Glutaryl-CoA. 2-Oxoadipate + CoA + NAD+ <=> Glutaryl-CoA + CO2 + NADH + H+ (R01933, EC 1.2.1.-). Catalysed by dihydrolipoyl dehydrogenase: lpd, lpdA; 2-oxoglutarate dehydrogenase E2 component (dihydrolipoamide succinyltransferase): sucB.
* 3-Dehydroshikimate <=> 3,4-Dihydroxybenzoate. 3-Dehydroshikimate <=> 3,4-Dihydroxybenzoate + H2O (R01627, EC 4.2.1.118). Catalysed by 3-dehydroshikimate dehydratase: unnamed protein product.
* Malonyl-[acyl-carrier protein] + Hexadecanoyl-[acp] <=> 3-Oxostearoyl-[acp]. Hexadecanoyl-[acp] + Malonyl-[acyl-carrier protein] <=> 3-Oxostearoyl-[acp] + Acyl-carrier protein + CO2 (R07762, EC 2.3.1.179, 2.3.1.41). Catalysed by 3-oxoacyl-[acyl-carrier-protein] synthase I: fabB; 3-oxoacyl-[acyl-carrier-protein] synthase II: unnamed protein product.
* 3-Oxostearoyl-[acp] <=> (3R)-3-Hydroxyoctadecanoyl-[acyl-carrier protein]. 3-Oxostearoyl-[acp] + NADPH + H+ <=> (3R)-3-Hydroxyoctadecanoyl-[acyl-carrier protein] + NADP+ (R07763, EC 1.1.1.100). Catalysed by 3-oxoacyl-[acyl-carrier protein] reductase: unnamed protein product, fabG, fabG2.
* (3R)-3-Hydroxyoctadecanoyl-[acyl-carrier protein] <=> (2E)-Octadecenoyl-[acp]. (3R)-3-Hydroxyoctadecanoyl-[acyl-carrier protein] <=> (2E)-Octadecenoyl-[acp] + H2O (R07764, EC 2.3.1.-, 4.2.1.-). Catalysed by 3-hydroxyacyl-[acyl-carrier-protein] dehydratase: fabZ.
* (2E)-Octadecenoyl-[acp] <=> Octadecanoyl-[acyl-carrier protein]. (2E)-Octadecenoyl-[acp] + NADH + H+ <=> Octadecanoyl-[acyl-carrier protein] + NAD+ (R07765, EC 1.3.1.9). Catalysed by enoyl-[acyl-carrier protein] reductase I: fabI.
* Octanoic acid <=> [Lipoyl-carrier protein E2]-N6-octanoyl-L-lysine. ATP + Octanoic acid + Lipoyl-carrier protein E2 <=> [Lipoyl-carrier protein E2]-N6-octanoyl-L-lysine + AMP + Diphosphate (R12429, EC 6.3.1.20). Catalysed by lipoate---protein ligase: lplA (BN49_4355).
* Retinol <=> Retinal. Retinol + NAD+ <=> Retinal + NADH + H+ (R02124, EC 1.1.1.1). Catalysed by alcohol dehydrogenase: unnamed protein product (BN49_4650); S-(hydroxymethyl)glutathione dehydrogenase / alcohol dehydrogenase: unnamed protein product (BN49_3048); alcohol dehydrogenase, propanol-preferring: unnamed protein product (BN49_2953).
* CoA <=> Acyl-carrier protein. CoA + Apo-[acyl-carrier protein] <=> Adenosine 3',5'-bisphosphate + Acyl-carrier protein (R01625, EC 2.7.8.7, 2.7.8.-). Catalysed by holo-[acyl-carrier protein] synthase: acpS (BN49_4097); enterobactin synthetase component D / holo-[acyl-carrier protein] synthase: from, entD (BN49_1657); 4'-phosphopantetheinyl transferase: clbA (BN49_3630).
* Acyl-carrier protein <=> Pantetheine 4'-phosphate. Acyl-carrier protein + H2O <=> Pantetheine 4'-phosphate + Apo-[acyl-carrier protein] (R01623, EC 3.1.4.14). Catalysed by acyl carrier protein phosphodiesterase: acpH (BN49_1329).
* Pantetheine 4'-phosphate <=> Dephospho-CoA. Dephospho-CoA + H2O <=> Pantetheine 4'-phosphate + AMP (R03036, EC 3.6.1.9). Catalysed by nucleoside triphosphate diphosphatase: mazG (BN49_0989).
* Acetoacetyl-CoA <=> Acetoacetate. Succinyl-CoA + Acetoacetate <=> Succinate + Acetoacetyl-CoA (R00410, EC 2.8.3.5). Catalysed by 3-oxoacid CoA-transferase subunit A: scoA (BN49_3159); 3-oxoacid CoA-transferase subunit B: scoB (BN49_3160).
* Acetoacetyl-CoA <=> (S)-3-Hydroxybutanoyl-CoA. (S)-3-Hydroxybutanoyl-CoA + NADP+ <=> Acetoacetyl-CoA + NADPH + H+ (R01976, EC 1.1.1.157). Catalysed by 3-hydroxybutyryl-CoA dehydrogenase: paaH, unnamed protein product, clbD.
* (S)-3-Hydroxybutanoyl-CoA <=> (R)-3-Hydroxybutanoyl-CoA (R03276, EC 5.1.2.3). Catalysed by 3-hydroxyacyl-CoA dehydrogenase / enoyl-CoA hydratase / 3-hydroxybutyryl-CoA epimerase: fadJ; 3-hydroxyacyl-CoA dehydrogenase / enoyl-CoA hydratase / 3-hydroxybutyryl-CoA epimerase / enoyl-CoA isomerase: fadB.
* 3-Oxopropanoate <=> beta-Alanine. beta-Alanine + 2-Oxoglutarate <=> 3-Oxopropanoate + L-Glutamate (R00908, EC 2.6.1.19, 2.6.1.55). Catalysed by 4-aminobutyrate aminotransferase: unnamed protein product; 4-aminobutyrate aminotransferase / (S)-3-amino-2-methylpropionate transaminase / 5-aminovalerate transaminase: gabT; taurine---2-oxoglutarate transaminase: unnamed protein product (BN49_1631).
* Propanoyl-CoA <=> Propanoyl phosphate. Propanoyl-CoA + Orthophosphate <=> Propanoyl phosphate + CoA (R00921, EC 2.3.1.222, 2.3.1.8). Catalysed by phosphate acetyltransferase: P0A9M9; phosphate propanoyltransferase: pduL (BN49_0896).
* Propanoyl-CoA <=> 2-Methylacetoacetyl-CoA. Propanoyl-CoA + Acetyl-CoA <=> CoA + 2-Methylacetoacetyl-CoA (R00927, EC 2.3.1.16). Catalysed by acetyl-CoA acyltransferase: paaJ2, fadI, fadA.
* 2,5-Dichloro-4-oxohex-2-enedioate <=> 2,5-Dichloro-carboxymethylenebut-2-en-4-olide. 2,5-Dichloro-carboxymethylenebut-2-en-4-olide + H2O <=> 2,5-Dichloro-4-oxohex-2-enedioate (R06835, EC 3.1.1.45). Catalysed by carboxymethylenebutenolidase: unnamed protein product (BN49_0684), unnamed protein product (BN49_4513).
* Fumarate <=> L-Aspartate. L-Aspartate <=> Fumarate + Ammonia (R00490, EC 4.3.1.1). Catalysed by aspartate ammonia-lyase: aspA (BN49_4903).
* L-Glutamate <=> L-Glutamine. L-Glutamine + H2O <=> L-Glutamate + Ammonia (R00256, EC 3.5.1.2, 6.3.5.5). Catalysed by glutaminase: glsA (BN49_2740); carbamoyl-phosphate synthase large subunit: carB; carbamoyl-phosphate synthase small subunit: carA.
* 2-Oxoglutaramate <=> 2-Oxoglutarate. 2-Oxoglutaramate + H2O <=> 2-Oxoglutarate + Ammonia (R00269, EC 3.5.1.3). Catalysed by omega-amidase: yafV (BN49_1202).
* L-Glutamate <=> D-Glutamate (R00260, EC 5.1.1.3). Catalysed by glutamate racemase: murI (BN49_4600).
* 2-Oxoglutarate <=> L-Glutamate. 2 L-Glutamate + NADP+ <=> L-Glutamine + 2-Oxoglutarate + NADPH + H+ (R00114, EC 1.4.1.13). Catalysed by glutamate synthase (NADPH) large chain: gltB; glutamate synthase (NADPH) small chain: gltD.
* L-Glutamate <=> (S)-1-Pyrroline-5-carboxylate. (S)-1-Pyrroline-5-carboxylate + NAD+ + 2 H2O <=> L-Glutamate + NADH + H+ (R00707, EC 1.2.1.88). Catalysed by RHH-type transcriptional regulator, proline utilization regulon repressor / proline dehydrogenase / delta 1-pyrroline-5-carboxylate dehydrogenase: putA.
* 2-Oxoglutarate <=> L-Glutamate. L-Glutamate + NAD+ + H2O <=> 2-Oxoglutarate + Ammonia + NADH + H+ (R00243, EC 1.4.1.3). Catalysed by glutamate dehydrogenase (NAD(P)+): unnamed protein product.
* 2-Hydroxy-3-oxopropanoate <=> 2-Dehydro-3-deoxy-D-glucarate. 2-Hydroxy-3-oxopropanoate + Pyruvate <=> 2-Dehydro-3-deoxy-D-glucarate (R03277, EC 4.1.2.20). Catalysed by 2-dehydro-3-deoxyglucarate aldolase: garL (BN49_0566).
* Glyoxylate <=> Glycolate. Glycolate + NADP+ <=> Glyoxylate + NADPH + H+ (R00465, EC 1.1.1.79). Catalysed by glyoxylate/hydroxypyruvate/2-ketogluconate reductase: ghrB; glyoxylate/hydroxypyruvate reductase: unnamed protein product, ghrA.
* (4R)-4-Hydroxy-2-oxoglutarate <=> L-erythro-4-Hydroxyglutamate. L-erythro-4-Hydroxyglutamate + 2-Oxoglutarate <=> (4R)-4-Hydroxy-2-oxoglutarate + L-Glutamate (R05052, EC 2.6.1.1). Catalysed by aspartate aminotransferase: unnamed protein product; aspartate aminotransferase: aspC.
* L-erythro-4-Hydroxyglutamate <=> L-1-Pyrroline-3-hydroxy-5-carboxylate. L-1-Pyrroline-3-hydroxy-5-carboxylate + NAD+ + 2 H2O <=> L-erythro-4-Hydroxyglutamate + NADH + H+ (R04444, EC 1.2.1.88). Catalysed by RHH-type transcriptional regulator, proline utilization regulon repressor / proline dehydrogenase / delta 1-pyrroline-5-carboxylate dehydrogenase: putA.
* L-erythro-4-Hydroxyglutamate <=> L-1-Pyrroline-3-hydroxy-5-carboxylate. L-1-Pyrroline-3-hydroxy-5-carboxylate + NADP+ + 2 H2O <=> L-erythro-4-Hydroxyglutamate + NADPH + H+ (R04445, EC 1.2.1.88). Catalysed by RHH-type transcriptional regulator, proline utilization regulon repressor / proline dehydrogenase / delta 1-pyrroline-5-carboxylate dehydrogenase: putA.
* L-erythro-4-Hydroxyglutamate <=> L-4-Hydroxyglutamate semialdehyde. L-erythro-4-Hydroxyglutamate + NADH + H+ <=> L-4-Hydroxyglutamate semialdehyde + NAD+ + H2O (R05051, EC 1.2.1.88). Catalysed by RHH-type transcriptional regulator, proline utilization regulon repressor / proline dehydrogenase / delta 1-pyrroline-5-carboxylate dehydrogenase: putA.
* Glycolaldehyde <=> Glycolate. Glycolaldehyde + NAD+ + H2O <=> Glycolate + NADH + H+ (R01333, EC 1.2.1.21). Catalysed by lactaldehyde dehydrogenase / glycolaldehyde dehydrogenase: aldA (BN49_2563).
* Pyridoxine <=> Pyridoxine phosphate. ATP + Pyridoxine <=> ADP + Pyridoxine phosphate (R01909, EC 2.7.1.35). Catalysed by pyridoxine kinase: pdxY (BN49_3070), pdxK (BN49_3976).
* Glycine <=> L-2-Amino-3-oxobutanoic acid. Acetyl-CoA + Glycine <=> CoA + L-2-Amino-3-oxobutanoic acid (R00371, EC 2.3.1.29). Catalysed by glycine C-acetyltransferase: kbl (BN49_0150).
* Glycine <=> L-Threonine. L-Threonine <=> Glycine + Acetaldehyde (R00751, EC 4.1.2.48). Catalysed by threonine aldolase: ltaE (BN49_2000).
* L-Threonine <=> L-2-Amino-3-oxobutanoic acid. L-Threonine + NAD+ <=> L-2-Amino-3-oxobutanoic acid + NADH + H+ (R01465, EC 1.1.1.103). Catalysed by threonine 3-dehydrogenase: tdh (BN49_0151).
* Ammonia <=> Hydroxylamine. Ammonia + NAD+ + H2O <=> Hydroxylamine + NADH + H+ (R00143, EC 1.7.99.1). Catalysed by hydroxylamine reductase: hcp (BN49_2004).
* Carbamoyl phosphate + Oxamate <=> Oxalureate. Carbamoyl phosphate + Oxamate <=> Orthophosphate + Oxalureate (R02937, EC 2.1.3.5). Catalysed by oxamate carbamoyltransferase: unnamed protein product (BN49_2859).
* Pyruvate <=> (S)-Lactate. (S)-Lactate + 2 Ferricytochrome c <=> Pyruvate + 2 Ferrocytochrome c + 2 H+ (R00196, EC 1.1.2.3). Catalysed by L-lactate dehydrogenase (cytochrome): lldD (BN49_0162), lldD2 (BN49_3250).
* Acetate <=> Acetyl adenylate. ATP + Acetate <=> Diphosphate + Acetyl adenylate (R00316, EC 6.2.1.1). Catalysed by acetyl-CoA synthetase: acs.
* Acetyl adenylate <=> Acetyl-CoA. Acetyl adenylate + CoA <=> AMP + Acetyl-CoA (R00236, EC 6.2.1.1). Catalysed by acetyl-CoA synthetase: acs.
* Acetaldehyde <=> Acetate. Acetaldehyde + NADP+ + H2O <=> Acetate + NADPH + H+ (R00711, EC 1.2.1.-). Catalysed by aldehyde dehydrogenase: unnamed protein product (BN49_1133).
* Acetaldehyde <=> Phosphonoacetaldehyde. Phosphonoacetaldehyde + H2O <=> Acetaldehyde + Orthophosphate (R00747, EC 3.11.1.1). Catalysed by phosphonoacetaldehyde hydrolase: phnX (BN49_0043).
* Methylphosphonate <=> alpha-D-Ribose 1-methylphosphonate 5-triphosphate. ATP + Methylphosphonate <=> alpha-D-Ribose 1-methylphosphonate 5-triphosphate + Adenine (R10185, EC 2.7.8.37). Catalysed by alpha-D-ribose 1-methylphosphonate 5-triphosphate synthase subunit PhnL: phnL (BN49_4937); alpha-D-ribose 1-methylphosphonate 5-triphosphate synthase subunit PhnI: phnI (BN49_4934); alpha-D-ribose 1-methylphosphonate 5-triphosphate synthase subunit PhnH: phnH (BN49_4933); alpha-D-ribose 1-methylphosphonate 5-triphosphate synthase subunit PhnG: phnG (BN49_4932).
* alpha-D-Ribose 1-methylphosphonate 5-triphosphate <=> alpha-D-Ribose 1-methylphosphonate 5-phosphate. alpha-D-Ribose 1-methylphosphonate 5-triphosphate + H2O <=> alpha-D-Ribose 1-methylphosphonate 5-phosphate + Diphosphate (R10186, EC 3.6.1.63). Catalysed by alpha-D-ribose 1-methylphosphonate 5-triphosphate diphosphatase: phnM (BN49_4938).
* alpha-D-Ribose 1-methylphosphonate 5-phosphate <=> alpha-D-Ribose 1,2-cyclic phosphate 5-phosphate. alpha-D-Ribose 1-methylphosphonate 5-phosphate + S-Adenosyl-L-methionine + Reduced acceptor <=> alpha-D-Ribose 1,2-cyclic phosphate 5-phosphate + Methane + L-Methionine + 5'-Deoxyadenosine + Acceptor (R10204, EC 4.7.1.1). Catalysed by alpha-D-ribose 1-methylphosphonate 5-phosphate C-P lyase: phnJ (BN49_4935).
* alpha-D-Ribose 1,2-cyclic phosphate 5-phosphate <=> D-Ribose 1,5-bisphosphate. alpha-D-Ribose 1,2-cyclic phosphate 5-phosphate + H2O <=> D-Ribose 1,5-bisphosphate (R10205, EC 3.1.4.55). Catalysed by phosphoribosyl 1,2-cyclic phosphate phosphodiesterase: phnP (BN49_4940).
* D-Ribose 1,5-bisphosphate <=> 5-Phospho-alpha-D-ribose 1-diphosphate. D-Ribose 1,5-bisphosphate + ATP <=> 5-Phospho-alpha-D-ribose 1-diphosphate + ADP (R06836, EC 2.7.4.23). Catalysed by ribose 1,5-bisphosphokinase: phnN (BN49_4939).
* (S)-Lactate <=> Lactoyl-CoA. Lactoyl-CoA + Propanoate <=> (S)-Lactate + Propanoyl-CoA (R01449, EC 2.8.3.1). Catalysed by propionate CoA-transferase: unnamed protein product (BN49_2805).
* Methylglyoxal <=> Pyruvate. Methylglyoxal + NAD+ + H2O <=> Pyruvate + NADH + H+ (R00203, EC 1.2.1.22). Catalysed by lactaldehyde dehydrogenase / glycolaldehyde dehydrogenase: aldA.
* Acetyl phosphate <=> Acetate. Acetyl phosphate + H2O <=> Acetate + Orthophosphate (R00317, EC 3.6.1.7). Catalysed by acylphosphatase: acyP (BN49_2093).
* Pyruvate <=> Acetyl-CoA. Acetyl-CoA + Formate <=> CoA + Pyruvate (R00212, EC 2.3.1.54). Catalysed by formate C-acetyltransferase: pflB (BN49_2030), tdcE (BN49_3393).
* Pyruvate <=> (S)-Lactate. (S)-Lactate + NAD+ <=> Pyruvate + NADH + H+ (R00703, EC 1.1.1.27). Catalysed by L-lactate dehydrogenase: ldh2 (BN49_2736).
* Pyruvate <=> (R)-Lactate. (R)-Lactate + NAD+ <=> Pyruvate + NADH + H+ (R00704, EC 1.1.1.28). Catalysed by D-lactate dehydrogenase (quinone): unnamed protein product (BN49_3787); D-lactate dehydrogenase: ldhA (BN49_2509).
* Pyruvate <=> L-Cysteine. L-Cysteine + H2O <=> Hydrogen sulfide + Pyruvate + Ammonia (R00782, EC 4.4.1.1, 4.4.1.13). Catalysed by cystathionine gamma-lyase: unnamed protein product; cysteine-S-conjugate beta-lyase: metC; cysteine-S-conjugate beta-lyase: malY.
* L-Cystine <=> Thiocysteine. L-Cystine + H2O <=> Pyruvate + Ammonia + Thiocysteine (R02408, EC 4.4.1.1, 4.4.1.13). Catalysed by cystathionine gamma-lyase: unnamed protein product; cysteine-S-conjugate beta-lyase: metC; cysteine-S-conjugate beta-lyase: malY.
* L-Cysteate <=> 3-Sulfopyruvate. L-Cysteate + 2-Oxoglutarate <=> 3-Sulfopyruvate + L-Glutamate (R02433, EC 2.6.1.1). Catalysed by aspartate aminotransferase: unnamed protein product; aspartate aminotransferase: aspC.
